Fructose and mannose metabolism in Bacillus subtilis subsp. subtilis str. 168
Subsystem of KBase model GCF_000009045.1, a genome-scale metabolic model of Bacillus subtilis subsp. subtilis str. 168. It holds 6 reactions and 6 genes.
The model file names no subsystems; reactions are grouped by the subsystem or pathway that their identifiers have in BiGG, VMH, KEGG or MetaCyc, so a group may be only a fragment of its pathway.

reaction | equation | compartment | EC | gene rule | PMID
rxn01492_c0: ATP:D-fructose-1-phosphate 6-phosphotransferase | ATP + D-fructose-1-phosphate ⇌ ADP + H+ + D-fructose-1,6-bisphosphate | cytosol | 2.7.1.56 | fruK [BSU14390] | -
rxn01870_c0: D-Fructose 1-phosphate D-glyceraldehyde-3-phosphate-lyase | D-fructose-1-phosphate ⇌ Glycerone-phosphate + D-Glyceraldehyde | cytosol | 4.1.2.13 | fbaA [BSU37120] | -
rxn01621_c0: L-Rhamnulose-1-phosphate lactaldehyde-lyase | L-Rhamnulose 1-phosphate ⇌ Glycerone-phosphate + L-Lactaldehyde | cytosol | 4.1.2.19 | rhaE [BSU31220] | -
rxn00634_c0: D-Glucitol:NAD+ 2-oxidoreductase | NAD + Sorbitol ⇌ NADH + H+ + D-Fructose | cytosol | 1.1.1.124, 1.1.1.138, 1.1.1.14 | gutB [BSU06150] | -
rxn01761_c0: L-Rhamnose ketol-isomerase | L-Rhamnose ⇌ L-Rhamnulose | cytosol | 5.3.1.14 | rhaA [BSU31180] | -
rxn02161_c0: ATP:L-rhamnulose 1-phosphotransferase | ATP + L-Rhamnulose ⇌ ADP + H+ + L-Rhamnulose 1-phosphate | cytosol | 2.7.1.5 | rhaB [BSU31200] | -

Genes: fruK, rhaB, fbaA, gutB, rhaA, rhaE